Pyruvate metabolism - Escherichia coli O45:K1:H7 S88 (ExPEC)
KEGG pathway ecz00620
Organism: Escherichia coli O45:K1:H7 S88 (ExPEC) (Prokaryotes > Bacteria > Enterobacteria > Escherichia)
Derived from the reference map by orthology, which does not show that the pathway is active here.
Class: Metabolism > Carbohydrate metabolism

Pyruvate oxidation, pyruvate => acetyl-CoA (module M00307, complete in this genome):
(1) Pyruvate + Thiamin diphosphate => 2-(alpha-Hydroxyethyl)thiamine diphosphate. Pyruvate + Thiamin diphosphate <=> 2-(alpha-Hydroxyethyl)thiamine diphosphate + CO2 (R00014, EC 1.2.4.1). Catalysed by pyruvate dehydrogenase E1 component: aceE (ECS88_0123).
(2) 2-(alpha-Hydroxyethyl)thiamine diphosphate + Enzyme N6-(lipoyl)lysine <=> [Dihydrolipoyllysine-residue acetyltransferase] S-acetyldihydrolipoyllysine + Thiamin diphosphate (R03270, EC 1.2.4.1). Catalysed by pyruvate dehydrogenase E1 component: aceE.
(3) [Dihydrolipoyllysine-residue acetyltransferase] S-acetyldihydrolipoyllysine <=> Acetyl-CoA + Enzyme N6-(dihydrolipoyl)lysine. Acetyl-CoA + Enzyme N6-(dihydrolipoyl)lysine <=> CoA + [Dihydrolipoyllysine-residue acetyltransferase] S-acetyldihydrolipoyllysine (R02569, EC 2.3.1.12). Catalysed by pyruvate dehydrogenase E2 component (dihydrolipoyllysine-residue acetyltransferase): aceF (ECS88_0124).
* Alternative to steps 1-3: Pyruvate => Acetyl-CoA. Pyruvate + CoA + NAD+ <=> Acetyl-CoA + CO2 + NADH + H+ (R00209, EC 1.2.1.104). Catalysed by pyruvate dehydrogenase E1 component: aceE; dihydrolipoyl dehydrogenase: lpd (ECS88_0125), ECS88_4536; pyruvate dehydrogenase E2 component (dihydrolipoyllysine-residue acetyltransferase): aceF. Alternatively: 2 Reduced ferredoxin + Acetyl-CoA + CO2 + 2 H+ <=> 2 Oxidized ferredoxin + Pyruvate + CoA (R01196, EC 1.2.7.1). Catalysed by pyruvate-ferredoxin/flavodoxin oxidoreductase: ydbK (ECS88_1493). Alternatively: Pyruvate + CoA + Oxidized flavodoxin <=> Acetyl-CoA + CO2 + Reduced flavodoxin (R10866, EC 1.2.8.1). Catalysed by pyruvate-ferredoxin/flavodoxin oxidoreductase: ydbK.
(4) Enzyme N6-(dihydrolipoyl)lysine <=> Enzyme N6-(lipoyl)lysine. Enzyme N6-(dihydrolipoyl)lysine + NAD+ <=> Enzyme N6-(lipoyl)lysine + NADH + H+ (R07618, EC 1.8.1.4). Catalysed by dihydrolipoyl dehydrogenase: lpd, ECS88_4536.

Phosphate acetyltransferase-acetate kinase pathway, acetyl-CoA => acetate (module M00579, complete in this genome):
(1) Acetyl-CoA <=> Acetyl phosphate. Acetyl-CoA + Orthophosphate <=> CoA + Acetyl phosphate (R00230, EC 2.3.1.8). Catalysed by phosphotransacetylase: eutI (ECS88_2637); phosphate acetyltransferase: pta (ECS88_2444).
(2) Acetyl phosphate <=> Acetate. ATP + Acetate <=> ADP + Acetyl phosphate (R00315, EC 2.7.2.1). Catalysed by acetate kinase: ackA (ECS88_2443).

CAM (Crassulacean acid metabolism), dark (module M00168, complete in this genome):
(1) Phosphoenolpyruvate + CO2 => Oxaloacetate. Orthophosphate + Oxaloacetate <=> H2O + Phosphoenolpyruvate + CO2 (R00345, EC 4.1.1.31). Catalysed by phosphoenolpyruvate carboxylase: ppc (ECS88_4411).
(2) Oxaloacetate <=> (S)-Malate. (S)-Malate + NAD+ <=> Oxaloacetate + NADH + H+ (R00342, EC 1.1.1.37). Catalysed by malate dehydrogenase: mdh (ECS88_3612).

Further reactions:
* (S)-Malate <=> Pyruvate + CO2. (S)-Malate + NADP+ <=> Pyruvate + CO2 + NADPH + H+ (R00216, EC 1.1.1.40). Catalysed by malate dehydrogenase (oxaloacetate-decarboxylating)(NADP+): maeB (ECS88_2642).
* Pyruvate <=> Phosphoenolpyruvate. ATP + Pyruvate + H2O <=> AMP + Phosphoenolpyruvate + Orthophosphate (R00199, EC 2.7.9.2). Catalysed by pyruvate, water dikinase: pps (ECS88_1753).
* Phosphoenolpyruvate => Pyruvate. ATP + Pyruvate <=> ADP + Phosphoenolpyruvate (R00200, EC 2.7.1.40). Catalysed by pyruvate kinase: pykF (ECS88_1726), pykA (ECS88_1911).
* Acetyl phosphate => Acetate. Acetyl phosphate + H2O <=> Acetate + Orthophosphate (R00317, EC 3.6.1.7). Catalysed by acylphosphatase: yccX (ECS88_0990).
* Acetyl-CoA + Formate <=> Pyruvate. Acetyl-CoA + Formate <=> CoA + Pyruvate (R00212, EC 2.3.1.54). Catalysed by formate C-acetyltransferase: tdcE (ECS88_3507), pflB (ECS88_0931).
* Acetate <=> Acetyl adenylate. ATP + Acetate <=> Diphosphate + Acetyl adenylate (R00316, EC 6.2.1.1). Catalysed by acetyl-CoA synthetase: acs (ECS88_4562).
* Acetyl adenylate <=> Acetyl-CoA. Acetyl adenylate + CoA <=> AMP + Acetyl-CoA (R00236, EC 6.2.1.1). Catalysed by acetyl-CoA synthetase: acs.
* Acetyl-CoA => Acetoacetyl-CoA. 2 Acetyl-CoA <=> CoA + Acetoacetyl-CoA (R00238, EC 2.3.1.9). Catalysed by acetyl-CoA C-acetyltransferase: atoB (ECS88_2373), yqeF (ECS88_3141).
* Acetyl-CoA => (S)-Malate. (S)-Malate + CoA <=> Acetyl-CoA + H2O + Glyoxylate (R00472, EC 2.3.3.9). Catalysed by malate synthase: glcB (ECS88_3350), aceB (ECS88_4479).
* (S)-Malate <=> Pyruvate. (S)-Malate + NAD+ <=> Pyruvate + CO2 + NADH + H+ (R00214, EC 1.1.1.38). Catalysed by malate dehydrogenase (oxaloacetate-decarboxylating): sfcA (ECS88_1573).
* Pyruvate => Acetate. Pyruvate + Ubiquinone + H2O <=> Acetate + Ubiquinol + CO2 (R03145, EC 1.2.5.1). Catalysed by pyruvate dehydrogenase (quinone): poxB (ECS88_0892).
* Acetyl-CoA => Malonyl-CoA. ATP + Acetyl-CoA + HCO3- <=> ADP + Orthophosphate + Malonyl-CoA (R00742, EC 6.4.1.2). Catalysed by acetyl-CoA carboxylase, biotin carboxylase subunit: accC (ECS88_3632); acetyl-CoA carboxylase carboxyl transferase subunit alpha: accA (ECS88_0196); acetyl-CoA carboxylase carboxyl transferase subunit beta: accD (ECS88_2463); acetyl-CoA carboxylase biotin carboxyl carrier protein: accB (ECS88_3631).
* Acetyl-CoA <=> Acetate. Acetyl-CoA + Propanoate <=> Acetate + Propanoyl-CoA (R00928, EC 2.8.3.1). Catalysed by propionate CoA-transferase: ECS88_4527, ECS88_4795.
* Acetyl-CoA => alpha-Isopropylmalate. alpha-Isopropylmalate + CoA <=> Acetyl-CoA + 3-Methyl-2-oxobutanoic acid + H2O (R01213, EC 2.3.3.13). Catalysed by 2-isopropylmalate synthase: leuA (ECS88_0079).
* Pyruvate <=> (R)-Lactate. (R)-Lactate + Quinone <=> Pyruvate + Hydroquinone (R11591, EC 1.1.5.12). Catalysed by D-lactate dehydrogenase (quinone): dld (ECS88_2277).
* (R)-Lactate <=> Pyruvate. (R)-Lactate + NAD+ <=> Pyruvate + NADH + H+ (R00704, EC 1.1.1.28). Catalysed by D-lactate dehydrogenase (quinone): dld; D-lactate dehydrogenase: ldhA (ECS88_1496).
* Oxaloacetate <=> Phosphoenolpyruvate. ATP + Oxaloacetate <=> ADP + Phosphoenolpyruvate + CO2 (R00341, EC 4.1.1.49). Catalysed by phosphoenolpyruvate carboxykinase (ATP): pck (ECS88_3790).
* Phosphoenolpyruvate => Pyruvate. Nucleoside triphosphate + Pyruvate <=> NDP + Phosphoenolpyruvate (R02320, EC 2.7.1.40). Catalysed by pyruvate kinase: pykF, pykA.
* (S)-Malate <=> Fumarate. (S)-Malate <=> Fumarate + H2O (R01082, EC 4.2.1.2). Catalysed by fumarate hydratase D: ydhZ (ECS88_1723); fumarate hydratase, class I: fumA (ECS88_1658), fumB (ECS88_4623); fumarate hydratase, class II: fumC (ECS88_1657); fumarate hydratase E: yggD (ECS88_3210).
* Fumarate => Succinate. Quinone + Succinate <=> Hydroquinone + Fumarate (R02164, EC 1.3.5.1). Catalysed by succinate dehydrogenase flavoprotein subunit: frdA (ECS88_4742); succinate dehydrogenase iron-sulfur subunit: frdB (ECS88_4741); succinate dehydrogenase subunit C: frdC (ECS88_4740); succinate dehydrogenase subunit D: frdD (ECS88_4739).
* (S)-Malate <=> Oxaloacetate. (S)-Malate + FAD <=> Oxaloacetate + FADH2 (R01257, EC 1.1.5.4). Catalysed by malate dehydrogenase (quinone): mqo (ECS88_2358).
* (S)-Lactate => Pyruvate. (S)-Lactate + 2 Ferricytochrome c <=> Pyruvate + 2 Ferrocytochrome c + 2 H+ (R00196, EC 1.1.2.3). Catalysed by L-lactate dehydrogenase (cytochrome): lldD (ECS88_4022).
* (S)-Lactate <=> Pyruvate. (S)-Lactate + NAD+ <=> Pyruvate + NADH + H+ (R00703, EC 1.1.1.27). Catalysed by L-lactate dehydrogenase: ECS88_4540.
* Ethanol <=> Acetaldehyde. Ethanol + NADP+ <=> Acetaldehyde + NADPH + H+ (R00746, EC 1.1.1.2). Catalysed by alcohol/geraniol dehydrogenase (NADP+): yjgB (ECS88_4851); alcohol dehydrogenase (NADP+): yahK (ECS88_0338).
* Acetaldehyde <=> Acetyl-CoA. Acetaldehyde + CoA + NAD+ <=> Acetyl-CoA + NADH + H+ (R00228, EC 1.2.1.10). Catalysed by aldehyde dehydrogenase: eutE (ECS88_2634); acetaldehyde dehydrogenase / alcohol dehydrogenase: adhE (ECS88_1308).
* Acetaldehyde <=> Acetate. Acetaldehyde + NADP+ + H2O <=> Acetate + NADPH + H+ (R00711, EC 1.2.1.-). Catalysed by aldehyde dehydrogenase: aldB (ECS88_4004).
* Ethanol <=> Acetaldehyde. Ethanol + NAD+ <=> Acetaldehyde + NADH + H+ (R00754, EC 1.1.1.1). Catalysed by S-(hydroxymethyl)glutathione dehydrogenase / alcohol dehydrogenase: frmA (ECS88_0356); alcohol dehydrogenase: eutG (ECS88_2632); acetaldehyde dehydrogenase / alcohol dehydrogenase: adhE; alcohol dehydrogenase, propanol-preferring: adhP (ECS88_1572); alcohol dehydrogenase: yiaY (ECS88_4006).
* (R)-S-Lactoylglutathione => (R)-Lactate. (R)-S-Lactoylglutathione + H2O <=> Glutathione + (R)-Lactate (R01736, EC 3.1.2.6). Catalysed by hydroxyacylglutathione hydrolase: gloB (ECS88_0227), ycbL (ECS88_0955).
* (R)-Lactaldehyde <=> Methylglyoxal. (R)-Lactaldehyde + NAD+ <=> Methylglyoxal + NADH + H+ (R02527, EC 1.1.1.79). Catalysed by glyoxylate/hydroxypyruvate reductase: ycdW (ECS88_1044).
* Methylglyoxal => Pyruvate. Methylglyoxal + NAD+ + H2O <=> Pyruvate + NADH + H+ (R00203, EC 1.2.1.22). Catalysed by lactaldehyde dehydrogenase / glycolaldehyde dehydrogenase: aldA (ECS88_1511).
* (S)-Lactaldehyde => (S)-Lactate. (S)-Lactaldehyde + NAD+ + H2O <=> (S)-Lactate + NADH + H+ (R01446, EC 1.2.1.22). Catalysed by lactaldehyde dehydrogenase / glycolaldehyde dehydrogenase: aldA.
* Methylglyoxal => (R)-Lactate. (R)-Lactate <=> Methylglyoxal + H2O (R09796, EC 4.2.1.130). Catalysed by D-lactate dehydratase / protein deglycase: hchA (ECS88_2019).
* (R)-S-Lactoylglutathione <=> Methylglyoxal. (R)-S-Lactoylglutathione <=> Glutathione + Methylglyoxal (R02530, EC 4.4.1.5). Catalysed by lactoylglutathione lyase: gloA (ECS88_1700).

Other genes on the map:
* tiaE (ECS88_3972): 2-oxo-carboxylic acid reductase (glyoxalate reductase) (2-ketoaldonate reductase) [K00090; EC 1.1.1.79, 1.1.1.81, 1.1.1.215]

Modules complete in this genome:
* Phosphate acetyltransferase-acetate kinase pathway, acetyl-CoA => acetate (M00579)
* CAM (Crassulacean acid metabolism), dark (M00168)
* Pyruvate oxidation, pyruvate => acetyl-CoA (M00307)
